A KEGG organism pathway
Organism: Hibiscus syriacus (Rose-of-Sharon) (Eukaryotes > Plants > Eudicots > Mallow family) (part 7 of 14)
The steps and any description are KEGG's general ones. This genome's genes are matched to them by orthology.

## Reaction sequence 99
1) Propanoyl-CoA <=> Propenoyl-CoA. Propanoyl-CoA + Oxygen <=> Propenoyl-CoA + Hydrogen peroxide (R12356, EC 1.3.3.6). Catalysed by acyl-CoA oxidase: 120119876, 120132742, 120140570, 120154202, 120160551, 120171331, 120186518, 120186520, 120186799, 120186986, 120192172, 120195172, 120200152, 120204534, 120206718, 120207076, 120212555, 120214064.
2) Propenoyl-CoA <=> 3-Hydroxypropionyl-CoA. 3-Hydroxypropionyl-CoA <=> Propenoyl-CoA + H2O (R03045, EC 4.2.1.17). Catalysed by enoyl-CoA hydratase: 120156022, 120191309, 120203092.
3) 3-Hydroxypropionyl-CoA <=> 3-Hydroxypropanoate. 3-Hydroxypropanoate + CoA <=> 3-Hydroxypropionyl-CoA + H2O (R03158, EC 3.1.2.4). Catalysed by 3-hydroxyisobutyryl-CoA hydrolase: 120132985, 120139159, 120145219, 120150055, 120154042, 120166268, 120177481, 120177662, 120196634.
4) 3-Hydroxypropanoate <=> 3-Oxopropanoate. 3-Hydroxypropanoate + NAD+ <=> 3-Oxopropanoate + NADH + H+ (R01608, EC 1.1.1.59). Catalysed by 3-hydroxyisobutyrate/3-hydroxypropionate dehydrogenase: 120138729.
5) 3-Oxopropanoate <=> Acetyl-CoA. 3-Oxopropanoate + CoA + NAD+ <=> Acetyl-CoA + CO2 + NADH + H+ (R00705, EC 1.2.1.18, 1.2.1.27). Catalysed by malonate-semialdehyde dehydrogenase (acetylating) / methylmalonate-semialdehyde dehydrogenase: 120171745, 120175472, 120214902. Alternatively: 3-Oxopropanoate + CoA + NADP+ <=> Acetyl-CoA + CO2 + NADPH + H+ (R00706, EC 1.2.1.18). Catalysed by malonate-semialdehyde dehydrogenase (acetylating) / methylmalonate-semialdehyde dehydrogenase: 120171745, 120175472, 120214902.

## Reaction sequence 100 (genes listed for only part of it)
1) Xanthine <=> Urate. Reaction R02103 (120144275, 120202913), as in step 7 of reaction sequence 96. Alternatively: Reaction R02107 (120144275, 120202913), as in step 7 of reaction sequence 96.
2) Urate <=> 5-Hydroxyisourate. Urate + Oxygen + H2O <=> 5-Hydroxyisourate + Hydrogen peroxide (R02106, EC 1.7.3.3). Catalysed by urate oxidase: 120204471.
3) 5-Hydroxyisourate <=> 5-Hydroxy-2-oxo-4-ureido-2,5-dihydro-1H-imidazole-5-carboxylate. 5-Hydroxyisourate + H2O <=> 5-Hydroxy-2-oxo-4-ureido-2,5-dihydro-1H-imidazole-5-carboxylate (R06601, EC 3.5.2.17). Catalysed by 5-hydroxyisourate hydrolase / 2-oxo-4-hydroxy-4-carboxy-5-ureidoimidazoline decarboxylase: 120119501; hydroxyisourate hydrolase: 120143731.
4) 5-Hydroxy-2-oxo-4-ureido-2,5-dihydro-1H-imidazole-5-carboxylate <=> (S)-Allantoin. 5-Hydroxy-2-oxo-4-ureido-2,5-dihydro-1H-imidazole-5-carboxylate <=> (S)-Allantoin + CO2 (R06604, EC 4.1.1.97). Catalysed by 5-hydroxyisourate hydrolase / 2-oxo-4-hydroxy-4-carboxy-5-ureidoimidazoline decarboxylase: 120119501.
5) (S)-Allantoin <=> Allantoate. (S)-Allantoin + H2O <=> Allantoate (R02425, EC 3.5.2.5). Catalysed by allantoinase: 120206051.
6) Allantoate <=> Urea. Reaction R02422. No gene is listed for this step.

## Reaction sequence 101 (genes listed for only part of it)
1) Ammonia <=> L-Glutamine. ATP + L-Glutamate + Ammonia <=> ADP + Orthophosphate + L-Glutamine (R00253, EC 6.3.1.2). Catalysed by glutamine synthetase: 120115913, 120128178, 120128305, 120129267, 120130495, 120134584, 120135065, 120149671, 120150771, 120153051, 120160416, 120164068, 120188325, 120194462, 120200705, 120204872, 120218232.
2) L-Glutamine <=> Carbamoyl phosphate. 2 ATP + L-Glutamine + HCO3- + H2O <=> 2 ADP + Orthophosphate + L-Glutamate + Carbamoyl phosphate (R00575, EC 6.3.5.5). Catalysed by carbamoyl-phosphate synthase large subunit: 120160518; carbamoyl-phosphate synthase small subunit: 120136201, 120140676.
3) Carbamoyl phosphate <=> L-Citrulline. Reaction R01398 (120167559), as in step 1 of reaction sequence 76.
4) L-Citrulline <=> N-(L-Arginino)succinate. Reaction R01954 (120172209, 120185127, 120203023), as in step 2 of reaction sequence 76.
5) N-(L-Arginino)succinate <=> L-Arginine. Reaction R01086 (120156118, 120195243), as in step 3 of reaction sequence 76.
6) L-Arginine <=> CO2 + Ammonia. Reaction R13308. No gene is listed for this step.

## Reaction sequence 102 (genes listed for only part of it)
1) D-Glucose 1-phosphate <=> UDP-glucose. Reaction R00289 (120130252, 120139017, 120165654, 120171497, 120197098, 120208193, 120209046, 120207178, 120200610), as in step 1 of reaction sequence 46.
2) UDP-glucose <=> UDP-glucuronate. Reaction R00286 (120118193, 120122877, 120130880, 120132887, 120140837, 120156415, 120170526, 120184353, 120193435, 120203767, 120208391), as in step 1 of reaction sequence 77.
3) UDP-glucuronate <=> beta-D-Glucuronoside. Reaction R01383. No gene is listed for this step.
4) beta-D-Glucuronoside <=> D-Glucuronate. Reaction R01478. No gene is listed for this step.
5) D-Glucuronate <=> L-Gulonate. L-Gulonate + NADP+ <=> D-Glucuronate + NADPH + H+ (R01481, EC 1.1.1.2). Catalysed by alcohol dehydrogenase (NADP+): 120121965, 120128777, 120137272, 120137381, 120142427, 120143165, 120150858, 120150998, 120188171, 120202826, 120203741, 120215170.
6) L-Gulonate <=> L-Gulono-1,4-lactone. Reaction R02933. No gene is listed for this step.
7) L-Gulono-1,4-lactone => Ascorbate. L-Gulono-1,4-lactone + Oxygen <=> L-xylo-Hexulonolactone + Hydrogen peroxide (R03184, EC 1.1.3.8). Catalysed by L-gulonolactone oxidase: 120114866, 120127291, 120192889, 120207121, 120211969. Then: Ascorbate <=> L-xylo-Hexulonolactone (R00647). Non-enzymatic. Alternatively: L-Gulono-1,4-lactone + Oxygen <=> Ascorbate + Hydrogen peroxide (R10053, EC 1.1.3.8). Catalysed by L-gulonolactone oxidase: 120114866, 120127291, 120192889, 120207121, 120211969.

## Reaction sequence 103 (genes listed for only part of it)
1) L-Valine <=> 3-Methyl-2-oxobutanoic acid. Reaction R01214 (120125614, 120126737, 120130130, 120130578, 120133919, 120138073, 120145488, 120190832, 120194089, 120199889, 120211306, 120212147, 120216589, 120218371), as in step 5 of reaction sequence 11.
2) 3-Methyl-2-oxobutanoic acid <=> 2-Dehydropantoate. 5,10-Methylenetetrahydrofolate + 3-Methyl-2-oxobutanoic acid + H2O <=> Tetrahydrofolate + 2-Dehydropantoate (R01226, EC 2.1.2.11). Catalysed by 3-methyl-2-oxobutanoate hydroxymethyltransferase: 120136728, 120157901.
3) 2-Dehydropantoate <=> (R)-Pantoate. Reaction R02472. No gene is listed for this step.
4) New starting compound: L-Aspartate <=> beta-Alanine. L-Aspartate <=> beta-Alanine + CO2 (R00489, EC 4.1.1.15). Catalysed by glutamate decarboxylase: 120114889, 120124721, 120145033, 120156446, 120184287, 120186551, 120187766, 120191906, 120197194, 120204572, 120211313, 120214036, 120216065.
5) (R)-Pantoate + beta-Alanine <=> Pantothenate. ATP + (R)-Pantoate + beta-Alanine <=> AMP + Diphosphate + Pantothenate (R02473, EC 6.3.2.1). Catalysed by pantoate--beta-alanine ligase: 120190112, 120190787.

## Reaction sequence 104 (genes listed for only part of it)
1) (6Z,9Z,12Z,15Z,18Z,21Z)-Tetracosahexaenoyl-CoA => (2E,6Z,9Z,12Z,15Z,18Z,21Z)-Tetracosaheptaenoyl-CoA. (6Z,9Z,12Z,15Z,18Z,21Z)-Tetracosahexaenoyl-CoA + Oxygen <=> (2E,6Z,9Z,12Z,15Z,18Z,21Z)-Tetracosaheptaenoyl-CoA + Hydrogen peroxide (R07934, EC 1.3.3.6). Catalysed by acyl-CoA oxidase: 120119876, 120132742, 120140570, 120154202, 120160551, 120171331, 120186518, 120186520, 120186799, 120186986, 120192172, 120195172, 120200152, 120204534, 120206718, 120207076, 120212555, 120214064.
2) (2E,6Z,9Z,12Z,15Z,18Z,21Z)-Tetracosaheptaenoyl-CoA => (3R,6Z,9Z,12Z,15Z,18Z,21Z)-3-Hydroxytetracosahexaenoyl-CoA. Reaction R07935. No gene is listed for this step.
3) (3R,6Z,9Z,12Z,15Z,18Z,21Z)-3-Hydroxytetracosahexaenoyl-CoA => (6Z,9Z,12Z,15Z,18Z,21Z)-3-Oxotetracosahexaenoyl-CoA. Reaction R07936. No gene is listed for this step.
4) (6Z,9Z,12Z,15Z,18Z,21Z)-3-Oxotetracosahexaenoyl-CoA => (4Z,7Z,10Z,13Z,16Z,19Z)-Docosahexaenoyl-CoA. (4Z,7Z,10Z,13Z,16Z,19Z)-Docosahexaenoyl-CoA + Acetyl-CoA <=> CoA + (6Z,9Z,12Z,15Z,18Z,21Z)-3-Oxotetracosahexaenoyl-CoA (R07937, EC 2.3.1.16). Catalysed by acetyl-CoA acyltransferase 1: 120119746, 120130435, 120133145, 120133204, 120143565, 120143566, 120165881, 120165882, 120167705, 120167706, 120168048, 120172295, 120189941, 120219382.
5) New starting compound: (6Z,9Z,12Z,15Z,18Z)-Tetracosapentaenoyl-CoA => (2E,6Z,9Z,12Z,15Z,18Z)-Tetracosahexaenoyl-CoA. (6Z,9Z,12Z,15Z,18Z)-Tetracosapentaenoyl-CoA + Oxygen <=> (2E,6Z,9Z,12Z,15Z,18Z)-Tetracosahexaenoyl-CoA + Hydrogen peroxide (R07950, EC 1.3.3.6). Catalysed by acyl-CoA oxidase: 120119876, 120132742, 120140570, 120154202, 120160551, 120171331, 120186518, 120186520, 120186799, 120186986, 120192172, 120195172, 120200152, 120204534, 120206718, 120207076, 120212555, 120214064.
6) (2E,6Z,9Z,12Z,15Z,18Z)-Tetracosahexaenoyl-CoA => (3R,6Z,9Z,12Z,15Z,18Z)-3-Hydroxytetracosapentaenoyl-CoA. Reaction R07951. No gene is listed for this step.
7) (3R,6Z,9Z,12Z,15Z,18Z)-3-Hydroxytetracosapentaenoyl-CoA => (6Z,9Z,12Z,15Z,18Z)-3-Oxotetracosapentaenoyl-CoA. Reaction R07952. No gene is listed for this step.
8) (6Z,9Z,12Z,15Z,18Z)-3-Oxotetracosapentaenoyl-CoA => (4Z,7Z,10Z,13Z,16Z)-Docosapentaenoyl-CoA. (4Z,7Z,10Z,13Z,16Z)-Docosapentaenoyl-CoA + Acetyl-CoA <=> CoA + (6Z,9Z,12Z,15Z,18Z)-3-Oxotetracosapentaenoyl-CoA (R07953, EC 2.3.1.16). Catalysed by acetyl-CoA acyltransferase 1: 120119746, 120130435, 120133145, 120133204, 120143565, 120143566, 120165881, 120165882, 120167705, 120167706, 120168048, 120172295, 120189941, 120219382.

## Reaction sequence 105 (genes listed for only part of it)
1) L-Methionine <=> S-Adenosyl-L-methionine. Reaction R00177 (120123832, 120129547, 120136432, 120136699, 120155851, 120161261, 120181005, 120183136, 120186266, 120188810, 120193057, 120199625, 120205561, 120214227, 120218491), as in step 1 of reaction sequence 17.
2) S-Adenosyl-L-methionine <=> Nicotianamine. 3 S-Adenosyl-L-methionine <=> 3 5'-Methylthioadenosine + Nicotianamine (R00075, EC 2.5.1.43). Catalysed by nicotianamine synthase: 120117544, 120124664, 120157069, 120189659.
3) Nicotianamine <=> 3''-Deamino-3''-oxonicotianamine. Reaction R07277. No gene is listed for this step.
4) 3''-Deamino-3''-oxonicotianamine <=> 2'-Deoxymugineic acid. 2'-Deoxymugineic acid + NAD+ <=> 3''-Deamino-3''-oxonicotianamine + NADH + H+ (R07141, EC 1.1.1.285). Catalysed by 3''-deamino-3''-oxonicotianamine reductase: 120171531, 120171540, 120197225, 120206506, 120215249. Alternatively: 2'-Deoxymugineic acid + NADP+ <=> 3''-Deamino-3''-oxonicotianamine + NADPH + H+ (R07142, EC 1.1.1.285). Catalysed by 3''-deamino-3''-oxonicotianamine reductase: 120171531, 120171540, 120197225, 120206506, 120215249.
5) 2'-Deoxymugineic acid <=> Mugineic acid. Reaction R07185. No gene is listed for this step.
6) Mugineic acid <=> 3-Epihydroxymugineic acid. Reaction R07186. No gene is listed for this step.
7) From the product of step 4: 2'-Deoxymugineic acid <=> 3-Epihydroxy-2'-deoxymugineic acid. Reaction R07187. No gene is listed for this step.
8) 3-Epihydroxy-2'-deoxymugineic acid <=> 3-Epihydroxymugineic acid. Reaction R12826. No gene is listed for this step.

## Reaction sequence 106 (genes listed for only part of it)
1) 3-Methyl-2-oxobutanoic acid <=> 2-Dehydropantoate. Reaction R01226 (120136728, 120157901), as in step 2 of reaction sequence 103.
2) 2-Dehydropantoate <=> (R)-Pantoate. Reaction R02472. No gene is listed for this step.
3) New starting compound: Spermine <=> 3-Aminopropanal. Spermine + Oxygen + H2O <=> Spermidine + 3-Aminopropanal + Hydrogen peroxide (R09076, EC 1.5.3.16, 1.5.3.17). Catalysed by spermine oxidase: 120150031, 120166616, 120207348, 120218796; polyamine oxidase: 120130251, 120160954, 120179915, 120186670, 120189031, 120199547; polyamine oxidase: 120118597, 120122885, 120144425, 120147743, 120172501, 120179021, 120188566, 120209029.
4) 3-Aminopropanal <=> beta-Alanine. 3-Aminopropanal + NAD+ + H2O <=> beta-Alanine + NADH + H+ (R00904, EC 1.2.1.3). Catalysed by aldehyde dehydrogenase (NAD+): 120118950, 120141783, 120147759, 120154301, 120155773, 120167162, 120176196, 120180352, 120184084, 120184297, 120184635, 120186543, 120192772, 120193972, 120195352, 120200894, 120201450, 120216100, 120218579; aldehyde dehydrogenase family 7 member A1: 120217774.
5) (R)-Pantoate + beta-Alanine <=> Pantothenate. Reaction R02473 (120190112, 120190787), as in step 5 of reaction sequence 103.

## Reaction sequence 107
1) Chorismate <=> Prephenate. Reaction R01715 (120118610, 120122999, 120132836, 120132939, 120135906, 120140618, 120181738, 120192187, 120201268, 120208472), as in step 1 of reaction sequence 57.
2) Prephenate <=> Phenylpyruvate. Prephenate <=> Phenylpyruvate + H2O + CO2 (R01373, EC 4.2.1.51, 4.2.1.91). Catalysed by arogenate/prephenate dehydratase: 120119551, 120124493, 120124509, 120142230, 120146956, 120165769, 120167891, 120170447, 120189532, 120217354.
3) Phenylpyruvate <=> L-Phenylalanine. L-Phenylalanine + 2-Oxoglutarate <=> Phenylpyruvate + L-Glutamate (R00694, EC 2.6.1.1, 2.6.1.5, 2.6.1.9). Catalysed by aspartate aminotransferase, chloroplastic: 120149662, 120184949, 120194074; tyrosine aminotransferase: 120121410, 120122656, 120144747, 120149632, 120159342, 120163769, 120164566, 120175650; histidinol-phosphate aminotransferase: 120120340, 120141553, 120161436; aspartate aminotransferase, cytoplasmic: 120149937, 120149938, 120192373, 120197705; aspartate aminotransferase, mitochondrial: 120139571, 120139584, 120169240; bifunctional aspartate aminotransferase and glutamate/aspartate-prephenate aminotransferase: 120123584, 120169913, 120196201.

## Reaction sequence 108 (genes listed for only part of it)
1) L-Methionine <=> S-Adenosyl-L-methionine. Reaction R00177 (120123832, 120129547, 120136432, 120136699, 120155851, 120161261, 120181005, 120183136, 120186266, 120188810, 120193057, 120199625, 120205561, 120214227, 120218491), as in step 1 of reaction sequence 17.
2) S-Adenosyl-L-methionine <=> S-Adenosyl-L-homocysteine. S-Adenosyl-L-methionine + DNA cytosine <=> S-Adenosyl-L-homocysteine + 5-Methylcytosine in DNA (R04858, EC 2.1.1.37). Catalysed by DNA (cytosine-5)-methyltransferase 1: 120124774, 120128587, 120140138, 120145223, 120176293, 120199516, 120199932, 120207736; DNA (cytosine-5)-methyltransferase 3: 120123668, 120136536, 120157601, 120157700, 120177741, 120177972, 120180561, 120207617.
3) S-Adenosyl-L-homocysteine <=> L-Homocysteine. S-Adenosyl-L-homocysteine + H2O <=> Adenosine + L-Homocysteine (R00192, EC 3.13.2.1). Catalysed by adenosylhomocysteinase: 120128191, 120135061, 120148816, 120158760, 120175105, 120198190, 120213778.
4) L-Serine + L-Homocysteine <=> L-Cystathionine. Reaction R01290. No gene is listed for this step.

## Reaction sequence 109 (genes listed for only part of it)
1) 1-Phosphatidyl-D-myo-inositol <=> 1-Phosphatidyl-1D-myo-inositol 4-phosphate. ATP + 1-Phosphatidyl-D-myo-inositol <=> ADP + 1-Phosphatidyl-1D-myo-inositol 4-phosphate (R03361, EC 2.7.1.67). Catalysed by phosphatidylinositol 4-kinase A: 120142645, 120171939, 120188339; phosphatidylinositol 4-kinase B: 120144560, 120147427.
2) 1-Phosphatidyl-1D-myo-inositol 4-phosphate <=> 1-Phosphatidyl-D-myo-inositol 4,5-bisphosphate. ATP + 1-Phosphatidyl-1D-myo-inositol 4-phosphate <=> ADP + 1-Phosphatidyl-D-myo-inositol 4,5-bisphosphate (R03469, EC 2.7.1.68). Catalysed by 1-phosphatidylinositol-4-phosphate 5-kinase: 120116905, 120118499, 120119223, 120129469, 120135466, 120143192, 120145848, 120150683, 120153416, 120153494, 120154560, 120154835, 120155597, 120155644, 120155832, 120157523, 120161076, 120171621, 120175313, 120176802, 120180387, 120183195, 120192983, 120195106, 120199451, 120200303, 120204527, 120209786, 120211695, 120213155.
3) 1-Phosphatidyl-D-myo-inositol 4,5-bisphosphate <=> D-myo-Inositol 1,4,5-trisphosphate. 1-Phosphatidyl-D-myo-inositol 4,5-bisphosphate + H2O <=> D-myo-Inositol 1,4,5-trisphosphate + 1,2-Diacyl-sn-glycerol (R03435, EC 3.1.4.11). Catalysed by phosphatidylinositol phospholipase C, delta: 120131499, 120142223, 120147179, 120194362, 120204169, 120205363, 120212153, 120212178, 120217548, 120217798.
4) D-myo-Inositol 1,4,5-trisphosphate <=> 1D-myo-Inositol 1,3,4,5-tetrakisphosphate. Reaction R03433. No gene is listed for this step.

## Reaction sequence 110 (genes listed for only part of it)
1) D-Ribulose 5-phosphate <=> D-Arabinose 5-phosphate. D-Arabinose 5-phosphate <=> D-Ribulose 5-phosphate (R01530, EC 5.3.1.13). Catalysed by arabinose-5-phosphate isomerase: 120182478, 120186207, 120188574, 120203276.
2) D-Arabinose 5-phosphate <=> 3-Deoxy-D-manno-octulosonate 8-phosphate. 3-Deoxy-D-manno-octulosonate 8-phosphate + Orthophosphate <=> Phosphoenolpyruvate + D-Arabinose 5-phosphate + H2O (R03254, EC 2.5.1.55). Catalysed by 2-dehydro-3-deoxyphosphooctonate aldolase (KDO 8-P synthase): 120116447, 120145147.
3) 3-Deoxy-D-manno-octulosonate 8-phosphate <=> 3-Deoxy-D-manno-octulosonate. Reaction R03350. No gene is listed for this step.
4) 3-Deoxy-D-manno-octulosonate <=> CMP-3-deoxy-D-manno-octulosonate. CTP + 3-Deoxy-D-manno-octulosonate <=> Diphosphate + CMP-3-deoxy-D-manno-octulosonate (R03351, EC 2.7.7.38). Catalysed by 3-deoxy-manno-octulosonate cytidylyltransferase (CMP-KDO synthetase): 120142376, 120167531.

## Reaction sequence 111 (genes listed for only part of it)
1) Pyruvate <=> (R)-2-Methylmalate. Reaction R07399. No gene is listed for this step.
2) (R)-2-Methylmalate <=> 2-Methylmaleate. (R)-2-Methylmalate <=> 2-Methylmaleate + H2O (R03896, EC 4.2.1.35). Catalysed by 3-isopropylmalate/(R)-2-methylmalate dehydratase large subunit: 120134844, 120151179, 120208772; 3-isopropylmalate/(R)-2-methylmalate dehydratase small subunit: 120115898, 120150805, 120209677, 120214989.
3) 2-Methylmaleate <=> D-erythro-3-Methylmalate. 2-Methylmaleate + H2O <=> D-erythro-3-Methylmalate (R03898, EC 4.2.1.35). Catalysed by 3-isopropylmalate/(R)-2-methylmalate dehydratase large subunit: 120134844, 120151179, 120208772; 3-isopropylmalate/(R)-2-methylmalate dehydratase small subunit: 120115898, 120150805, 120209677, 120214989.
4) D-erythro-3-Methylmalate <=> 2-Oxobutanoate. 2-Oxobutanoate + CO2 + NADH + H+ <=> D-erythro-3-Methylmalate + NAD+ (R00994, EC 1.1.1.85). Catalysed by 3-isopropylmalate dehydrogenase: 120125266, 120169481.

## Reaction sequence 112 (genes listed for only part of it)
1) D-Galactose <=> alpha-D-Galactose (R10619, EC 5.1.3.3). Catalysed by aldose 1-epimerase: 120124895, 120138387, 120138432, 120157350, 120163105, 120177423, 120187800, 120203293, 120203294, 120212979.
2) alpha-D-Galactose <=> alpha-D-Galactose 1-phosphate. Reaction R01092. No gene is listed for this step.
3) alpha-D-Galactose 1-phosphate + UDP-glucose <=> UDP-alpha-D-galactose + D-Glucose 1-phosphate. UDP-glucose + alpha-D-Galactose 1-phosphate <=> D-Glucose 1-phosphate + UDP-alpha-D-galactose (R00955, EC 2.7.7.12). Catalysed by UDPglucose--hexose-1-phosphate uridylyltransferase: 120213536.
4) UDP-alpha-D-galactose <=> UDP-glucose. UDP-glucose <=> UDP-alpha-D-galactose (R00291, EC 5.1.3.2). Catalysed by UDP-glucose 4-epimerase: 120117411, 120143169, 120146348, 120158596, 120183213, 120191913, 120198791.

## Reaction sequence 113 (genes listed for only part of it)
1) Keratan sulfate <=> (Gal)2 (GlcNAc)2 (S)3. Reaction R07805. No gene is listed for this step.
2) (Gal)2 (GlcNAc)2 (S)3 <=> (Gal)2 (GlcNAc)2 (S)2. Reaction R07806. No gene is listed for this step.
3) (Gal)2 (GlcNAc)2 (S)2 <=> (Gal)1 (GlcNAc)2 (S)2. G01977 + H2O <=> G13073 + D-Galactose (R07807, EC 3.2.1.23). Catalysed by beta-galactosidase: 120190373, 120195115.
4) (Gal)1 (GlcNAc)2 (S)2 <=> (Gal)1 (GlcNAc)2 (S)1. Reaction R07808. No gene is listed for this step.
5) (Gal)1 (GlcNAc)2 (S)1 <=> (Gal)1 (GlcNAc)1 (S)1. G13074 + H2O <=> G01391 + N-Acetyl-D-glucosamine (R07809, EC 3.2.1.52). Catalysed by hexosaminidase: 120153695, 120155016, 120156182, 120185441, 120187327, 120189710, 120206980.
  Alternative to steps 4-5: (Gal)1 (GlcNAc)2 (S)2 <=> (Gal)1 (GlcNAc)1 (S)1. G13073 + H2O <=> G01391 + N-Acetyl-D-glucosamine 6-sulfate (R07810, EC 3.2.1.52). Catalysed by hexosaminidase: 120153695, 120155016, 120156182, 120185441, 120187327, 120189710, 120206980.

## Reaction sequence 114 (genes listed for only part of it)
1) Betaine <=> N,N-Dimethylglycine. Reaction R13016. No gene is listed for this step.
2) N,N-Dimethylglycine <=> Sarcosine. Reaction R01564 or R01565 or R13028. No gene is listed for this step.
3) Sarcosine <=> Glycine. Sarcosine + H2O + Oxygen <=> Glycine + Formaldehyde + Hydrogen peroxide (R00610, EC 1.5.3.1). Catalysed by sarcosine oxidase / L-pipecolate oxidase: 120158113, 120173104.
4) Glycine <=> L-Serine. Reaction R00945 (120123133, 120123594, 120175106, 120180399, 120191947, 120203077, 120203102, 120206604, 120206855, 120215588, 120218711), as in step 6 of reaction sequence 14.
5) L-Serine <=> Pyruvate. L-Serine <=> Pyruvate + Ammonia (R00220, EC 4.3.1.19). Catalysed by threonine dehydratase: 120146542, 120181013, 120181891.

## Reaction sequence 115 (genes listed for only part of it)
1) C22970 <=> C22971. C22970 + H2O <=> C22971 + Hexadecanoic acid (R13398, EC 3.-.-.-). Catalysed by GPI inositol-deacylase: 120159412.
2) C22971 <=> C22963. C22971 + H2O <=> C22963 + Ethanolamine phosphate (R13399, EC 3.1.-.-). Catalysed by ethanolamine phosphate phosphodiesterase: 120195223, 120217881.
3) C22963 <=> C22964. C22963 + H2O <=> C22964 + Unsaturated fatty acid (R13394, EC 3.1.1.-). Catalysed by post-GPI attachment to proteins factor 3: 120118435, 120122978, 120129089, 120164557, 120181967.
4) C22964 <=> C22965. Reaction R13396. No gene is listed for this step.

## Reaction sequence 116 (genes listed for only part of it)
1) Choline <=> Choline phosphate. ATP + Choline <=> ADP + Choline phosphate (R01021, EC 2.7.1.32). Catalysed by choline/ethanolamine kinase: 120157686, 120177907, 120180493, 120180663, 120199061, 120213172, 120217052.
2) Choline phosphate <=> CDP-choline. CTP + Choline phosphate <=> Diphosphate + CDP-choline (R01890, EC 2.7.7.15). Catalysed by choline-phosphate cytidylyltransferase: 120130936, 120133111, 120153160, 120164255, 120165990, 120206917.
3) CDP-choline <=> Phosphatidylcholine. Reaction R01321. No gene is listed for this step.

## Reaction sequence 117 (genes listed for only part of it)
1) Phosphatidate <=> CDP-diacylglycerol. CTP + Phosphatidate <=> Diphosphate + CDP-diacylglycerol (R01799, EC 2.7.7.41). Catalysed by phosphatidate cytidylyltransferase: 120119701, 120129540, 120170592, 120173994, 120189139, 120190674, 120194742, 120195765, 120198547, 120208221.
2) CDP-diacylglycerol <=> Phosphatidylserine. Reaction R01800. No gene is listed for this step.
3) Phosphatidylserine <=> Phosphatidylethanolamine. Phosphatidylserine <=> Phosphatidylethanolamine + CO2 (R02055, EC 4.1.1.65). Catalysed by phosphatidylserine decarboxylase: 120113414, 120163499, 120206345.

## Reaction sequence 118
1) Starch <=> D-Glucose 1-phosphate. Starch + Orthophosphate <=> Amylose + D-Glucose 1-phosphate (R02111, EC 2.4.1.1). Catalysed by glycogen phosphorylase: 120121911, 120123977, 120140287, 120140394, 120143328, 120156408, 120166790, 120175548, 120190008, 120212930; 4-alpha-glucanotransferase: 120126337, 120139847, 120184637.
2) D-Glucose 1-phosphate <=> D-Glucose 6-phosphate (R08639, EC 5.4.2.2). Catalysed by phosphoglucomutase: 120125937, 120150480, 120179525, 120181947, 120210823, 120211954.

## Reaction sequence 119
1) p-Coumaroyl-CoA <=> Isoliquiritigenin. p-Coumaroyl-CoA + 3 Malonyl-CoA + NADPH + H+ <=> Isoliquiritigenin + 4 CoA + 3 CO2 + NADP+ + H2O (R06568, EC 2.3.1.170). Catalysed by chalcone synthase: 120130398, 120137471, 120164116, 120216231, 120218221.
2) Isoliquiritigenin <=> Liquiritigenin (R06556, EC 5.5.1.6). Catalysed by chalcone isomerase: 120128925, 120141668, 120141669, 120153738, 120161809, 120175756, 120193176, 120198095, 120198097, 120204689, 120207623, 120207624, 120217963.

## Further reactions
  trans-Hex-2-enoyl-CoA <=> Hexanoyl-CoA. trans-Hex-2-enoyl-CoA + NADPH + H+ <=> Hexanoyl-CoA + NADP+ (R06985, EC 1.3.1.38). Catalysed by mitochondrial enoyl-[acyl-carrier protein] reductase / trans-2-enoyl-CoA reductase: 120160066.
  trans-Oct-2-enoyl-CoA <=> Octanoyl-CoA. Octanoyl-CoA + NADP+ <=> trans-Oct-2-enoyl-CoA + NADPH + H+ (R03776, EC 1.3.1.38). Catalysed by mitochondrial enoyl-[acyl-carrier protein] reductase / trans-2-enoyl-CoA reductase: 120160066.
  trans-Dec-2-enoyl-CoA <=> Decanoyl-CoA. Decanoyl-CoA + NADP+ <=> trans-Dec-2-enoyl-CoA + NADPH + H+ (R04753, EC 1.3.1.38). Catalysed by mitochondrial enoyl-[acyl-carrier protein] reductase / trans-2-enoyl-CoA reductase: 120160066.
  2-trans-Dodecenoyl-CoA <=> Lauroyl-CoA. Lauroyl-CoA + NADP+ <=> 2-trans-Dodecenoyl-CoA + NADPH + H+ (R03856, EC 1.3.1.38). Catalysed by mitochondrial enoyl-[acyl-carrier protein] reductase / trans-2-enoyl-CoA reductase: 120160066.
  trans-Tetradec-2-enoyl-CoA <=> Tetradecanoyl-CoA. Tetradecanoyl-CoA + NADP+ <=> trans-Tetradec-2-enoyl-CoA + NADPH + H+ (R03989, EC 1.3.1.38). Catalysed by mitochondrial enoyl-[acyl-carrier protein] reductase / trans-2-enoyl-CoA reductase: 120160066.
  trans-Hexadec-2-enoyl-CoA <=> Palmitoyl-CoA. Palmitoyl-CoA + NADP+ <=> trans-Hexadec-2-enoyl-CoA + NADPH + H+ (R01278, EC 1.3.1.38). Catalysed by mitochondrial enoyl-[acyl-carrier protein] reductase / trans-2-enoyl-CoA reductase: 120160066.
  Zymosterol <=> Fecosterol. S-Adenosyl-L-methionine + Zymosterol <=> S-Adenosyl-L-homocysteine + Fecosterol (R04427, EC 2.1.1.41). Catalysed by sterol 24-C-methyltransferase: 120129642, 120136785, 120165276, 120188812.
  Succinate semialdehyde <=> 4-Hydroxybutanoic acid. 4-Hydroxybutanoic acid + NADP+ <=> Succinate semialdehyde + H+ + NADPH (R09281, EC 1.1.1.-). Catalysed by glyoxylate/succinic semialdehyde reductase: 120114028, 120160998, 120167642, 120183049, 120210262.
  Vindoline + Catharanthine <=> 3',4'-Anhydrovinblastine (R05858). Catalysed by peroxidase PRX1: 120152652, 120155807, 120178328, 120212732, 120218521.
  Citrate <=> Acetyl-CoA. ATP + Citrate + CoA <=> ADP + Orthophosphate + Acetyl-CoA + Oxaloacetate (R00352, EC 2.3.3.8). Catalysed by ATP citrate (pro-S)-lyase: 120115697, 120127926, 120142630, 120150644, 120163474, 120183231, 120184294, 120204427, 120213087, 120216091.
  2-Oxoglutarate <=> L-Glutamate. L-Glutamate + NADP+ + H2O <=> 2-Oxoglutarate + Ammonia + NADPH + H+ (R00248, EC 1.4.1.3, 1.4.1.4). Catalysed by glutamate dehydrogenase (NAD(P)+): 120125181, 120139474, 120150652, 120155086, 120174312, 120187098, 120189894, 120210620; glutamate dehydrogenase (NADP+): 120159610, 120210242.
  Isopentenyl phosphate <=> Isopentenyl diphosphate. ATP + Isopentenyl phosphate <=> ADP + Isopentenyl diphosphate (R10093, EC 2.7.4.26). Catalysed by isopentenyl phosphate kinase: 120118198, 120170909.
  (S)-2,3-Epoxysqualene <=> beta-Amyrin (R06469, EC 5.4.99.39). Catalysed by beta-amyrin synthase: 120131368, 120133460, 120210355, 120210659.
  beta-Amyrin <=> Oleanolic acid. beta-Amyrin + 3 Oxygen + 3 [Reduced NADPH---hemoprotein reductase] <=> Oleanolic acid + 3 [Oxidized NADPH---hemoprotein reductase] + 4 H2O (R10924, EC 1.14.14.126). Catalysed by beta-amyrin 28-monooxygenase: 120124470, 120128851, 120131435, 120133421, 120142418, 120182578, 120183353, 120202788.
  Quillaic acid 3-O-beta-D-xylosyl-1,3-(beta-D-galactosyl-1,2)-beta-D-glucuronide <=> Quillaic acid 3-O-beta-D-xylosyl-1,3-(beta-D-galactosyl-1,2)-beta-D-glucuronide-28-O-beta-D-fucoside (R13155). Catalysed by 4-keto-6-deoxyglucose 4-dehydrogenase: 120189113.
  2-Oxoadipate <=> (R)-2-Hydroxyglutarate. 2-Oxoadipate + Oxygen <=> (R)-2-Hydroxyglutarate + CO2 (R13011, EC 1.13.11.93). Catalysed by 2-oxoadipate dioxygenase/decarboxylase: 120174661.
  Dodecanoyl-[acyl-carrier protein] <=> Dodecanoic acid. Dodecanoyl-[acyl-carrier protein] + H2O <=> Acyl-carrier protein + Dodecanoic acid (R04014, EC 3.1.2.14, 3.1.2.21). Catalysed by fatty acyl-ACP thioesterase B: 120117613, 120144613, 120144624, 120144661, 120149811, 120149877, 120159265, 120164707, 120166267, 120176735, 120197279, 120211819.
  (+)-Pinoresinol <=> Lariciresinol. Lariciresinol + NADP+ <=> (+)-Pinoresinol + NADPH + H+ (R10225, EC 1.23.1.1). Catalysed by pinoresinol/lariciresinol reductase: 120162653, 120164192, 120164207, 120172355.
  Lariciresinol <=> Secoisolariciresinol. Secoisolariciresinol + NADP+ <=> Lariciresinol + NADPH + H+ (R10226, EC 1.23.1.2). Catalysed by pinoresinol/lariciresinol reductase: 120162653, 120164192, 120164207, 120172355.
  1-Phosphatidyl-D-myo-inositol <=> (GlcNAc)1 (Ino-P)1. UDP-N-acetyl-D-glucosamine + 1-Phosphatidyl-D-myo-inositol <=> UDP + G00143 (R05916, EC 2.4.1.198). Catalysed by phosphatidylinositol N-acetylglucosaminyltransferase subunit A: 120114547, 120132165, 120149712; phosphatidylinositol N-acetylglucosaminyltransferase subunit H: 120118662, 120122562, 120145552; phosphatidylinositol N-acetylglucosaminyltransferase subunit Q: 120175250, 120191692; phosphatidylinositol N-acetylglucosaminyltransferase subunit P: 120152143.
  (GlcNAc)1 (Ino-P)1 <=> (GlcN)1 (Ino-P)1. G00143 + H2O <=> G00144 + Acetate (R05917, EC 3.5.1.89). Catalysed by N-acetylglucosaminylphosphatidylinositol deacetylase: 120184626, 120195513, 120199974.
  (GlcN)1 (Ino(acyl)-P)1 <=> (GlcN)1 (Ino(acyl)-P)1 (Man)1. Dolichyl phosphate D-mannose + G00145 <=> Dolichyl phosphate + G00146 (R05919, EC 2.4.1.-). Catalysed by GPI mannosyltransferase 1 subunit M: 120161032; GPI mannosyltransferase 1 subunit X: 120127506.
  (GlcN)1 (Ino(acyl)-P)1 (Man)2 (EtN)1 (P)1 <=> (GlcN)1 (Ino(acyl)-P)1 (Man)3 (EtN)1 (P)1. Dolichyl phosphate D-mannose + G00148 <=> Dolichyl phosphate + G00149 (R05922, EC 2.4.1.-). Catalysed by GPI mannosyltransferase 3: 120210617.
  Xylitol <=> D-Xylulose. Xylitol + NAD+ <=> D-Xylulose + NADH + H+ (R01896, EC 1.1.1.14). Catalysed by L-iditol 2-dehydrogenase: 120118703, 120139874, 120168479, 120172149, 120211689.
  D-Xylulose <=> D-Xylulose 5-phosphate. ATP + D-Xylulose <=> ADP + D-Xylulose 5-phosphate (R01639, EC 2.7.1.17). Catalysed by xylulokinase: 120194409.
  (GlcNAc)3 (Man)5 (Asn)1 <=> (GlcNAc)3 (Man)3 (Asn)1. G00013 + 2 H2O <=> G00014 + 2 alpha-D-Mannose (R05984, EC 3.2.1.114). Catalysed by alpha-mannosidase II: 120147408, 120171969.
  (GlcNAc)3 (Man)3 (Asn)1 <=> (GlcNAc)4 (Man)3 (Asn)1. UDP-N-acetyl-D-glucosamine + G00014 <=> UDP + G00015 (R05985, EC 2.4.1.143). Catalysed by alpha-1,6-mannosyl-glycoprotein beta-1,2-N-acetylglucosaminyltransferase: 120126768, 120166120.
  (GlcNAc)4 (Man)3 (Asn)1 <=> (GlcNAc)5 (Man)3 (Asn)1. UDP-N-acetyl-D-glucosamine + G00015 <=> UDP + G00019 (R05986, EC 2.4.1.144). Catalysed by beta-1,4-mannosyl-glycoprotein beta-1,4-N-acetylglucosaminyltransferase: 120123614, 120125088, 120148960, 120171002, 120176902, 120182630, 120184282, 120198049, 120201107, 120203694, 120210885, 120211540, 120212886, 120215293, 120216084.
  Heparan sulfate <=> (GlcA)2 (GlcN)1 (GlcNAc)1 (LIdoA)1 (S)4. Heparan sulfate + H2O <=> Heparan sulfate + G13034 (R07811, EC 3.2.1.166). Catalysed by heparanase: 120122010, 120145218, 120149304, 120150317, 120156736, 120163768, 120176908, 120176909, 120176924, 120183625, 120202455, 120202458.
  (GlcA)2 (GlcNAc)2 (S)2 <=> (GlcA)2 (GlcNAc)1 (S)2. G13038 + H2O <=> G13039 + N-Acetyl-D-glucosamine (R07816, EC 3.2.1.50). Catalysed by alpha-N-acetylglucosaminidase: 120160953, 120207783.
  5-Carboxy-2-pentenoyl-CoA <=> (3S)-3-Hydroxyadipyl-CoA. 5-Carboxy-2-pentenoyl-CoA + H2O <=> (3S)-3-Hydroxyadipyl-CoA (R06942, EC 4.2.1.17). Catalysed by enoyl-CoA hydratase: 120156022, 120191309, 120203092.
  (3S)-3-Hydroxyadipyl-CoA <=> 3-Oxoadipyl-CoA. (3S)-3-Hydroxyadipyl-CoA + NAD+ <=> 3-Oxoadipyl-CoA + NADH + H+ (R06941, EC 1.1.1.157). Catalysed by 3-hydroxybutyryl-CoA dehydrogenase: 120164866.
  3,4-Dihydroxy-L-phenylalanine <=> 4,5-seco-Dopa. 3,4-Dihydroxy-L-phenylalanine + Oxygen <=> 4,5-seco-Dopa (R08836, EC 1.13.11.-). Catalysed by 4,5-DOPA dioxygenase extradiol: 120202506.
  (2S,3R)-3-Hydroxybutane-1,2,3-tricarboxylate <=> Succinate. (2S,3R)-3-Hydroxybutane-1,2,3-tricarboxylate <=> Pyruvate + Succinate (R00409, EC 4.1.3.30). Catalysed by isocitrate/methylisocitrate lyase: 120125143, 120134586, 120145047, 120200399.
  Oxaloacetate <=> Phosphoenolpyruvate. ATP + Oxaloacetate <=> ADP + Phosphoenolpyruvate + CO2 (R00341, EC 4.1.1.49). Catalysed by phosphoenolpyruvate carboxykinase (ATP): 120126713, 120138129, 120141834, 120166906, 120195597.
  N-Acetyl-L-citrulline <=> L-Citrulline. N-Acetyl-L-citrulline + H2O <=> Acetate + L-Citrulline (R09107, EC 3.5.1.16). Catalysed by acetylornithine deacetylase: 120145209.
  Indoleglycerol phosphate <=> Indole. Indoleglycerol phosphate <=> Indole + D-Glyceraldehyde 3-phosphate (R02340, EC 4.2.1.20). Catalysed by tryptophan synthase alpha chain: 120121010, 120153627; tryptophan synthase beta chain: 120122093, 120162089, 120189468, 120200577; tryptophan synthase beta chain: 120140391.
  Acetate <=> Acetyl-CoA. ATP + Acetate + CoA <=> AMP + Diphosphate + Acetyl-CoA (R00235, EC 6.2.1.1). Catalysed by acetyl-CoA synthetase: 120195782, 120196116, 120204807; acetate/butyrate---CoA ligase: 120115205, 120213080, 120218463.
  Formate + Tetrahydrofolate <=> 10-Formyltetrahydrofolate. Tetrahydrofolate + Formate + ATP <=> ADP + Orthophosphate + 10-Formyltetrahydrofolate (R00943, EC 6.3.4.3). Catalysed by formate--tetrahydrofolate ligase: 120119654, 120204538.

Name of this pathway: Metabolic pathways - Hibiscus syriacus (Rose-of-Sharon)
KEGG pathway hsyr01100
